A KEGG organism pathway
Organism: Mycobacterium intracellulare subsp. chimaera (Prokaryotes > Bacteria > Actinomycetota > Mycobacterium)
Derived from the reference map by orthology, which does not show that the pathway is active here.

Reaction sequence 1
Step 1: Acetyl-CoA <=> Acetyl phosphate. Acetyl-CoA + Orthophosphate <=> CoA + Acetyl phosphate (R00230, EC 2.3.1.8). Catalysed by phosphate acetyltransferase: AN480_24310.
Step 2: Acetyl phosphate <=> Acetate. ATP + Acetate <=> ADP + Acetyl phosphate (R00315, EC 2.7.2.1). Catalysed by acetate kinase: AN480_24305.

Further reactions
- L-Cysteate => Taurine. L-Cysteate <=> Taurine + CO2 (R01682, EC 4.1.1.15). Catalysed by glutamate decarboxylase: AN480_22285.
- L-Glutamate => 2-Oxoglutarate. L-Glutamate + NAD+ + H2O <=> 2-Oxoglutarate + Ammonia + NADH + H+ (R00243, EC 1.4.1.2). Catalysed by glutamate dehydrogenase: AN480_08650.
- Taurine => 5-L-Glutamyl-taurine. (5-L-Glutamyl)-peptide + Taurine <=> Peptide + 5-L-Glutamyl-taurine (R01687, EC 2.3.2.2). Catalysed by gamma-glutamyltranspeptidase / glutathione hydrolase: AN480_03055.
- L-Alanine <=> Pyruvate. L-Alanine + NAD+ + H2O <=> Pyruvate + Ammonia + NADH + H+ (R00396, EC 1.4.1.1). Catalysed by alanine dehydrogenase: AN480_18530.
- 3-Sulfino-L-alanine => Hypotaurine. 3-Sulfino-L-alanine <=> Hypotaurine + CO2 (R02466, EC 4.1.1.15). Catalysed by glutamate decarboxylase: AN480_22285.

This pathway is Taurine and hypotaurine metabolism - Mycobacterium intracellulare subsp. chimaera.
KEGG pathway mchi00430
Class: Metabolism > Metabolism of other amino acids

Modules complete in this genome
- Phosphate acetyltransferase-acetate kinase pathway, acetyl-CoA => acetate (M00579)
